One subsystem of blankName (saracardoso/Metabolic_Models), a genome-scale metabolic model of Homo sapiens: 56 reactions and 3 genes.

1. MAR02591, EC 2.3.1.21
   CoA + O-acetylcarnitine -> acetyl-CoA + L-carnitine  (cytosol)
   Genes: CPT1A or CPT1C or CPT1B
   Evidence: PMID 14598172, 2351134, 6361812, 8132483 Closed in the default model.

2. MAR00159, EC 2.3.1.21
   butyryl-CoA + L-carnitine <-> CoA + O-butanoylcarnitine  (cytosol)
   Genes: CPT1A or CPT1C or CPT1B
   Evidence: PMID 12133002, 4475632, 5810070

3. MAR02594, EC 2.3.1.21
   CoA + O-propanoylcarnitine <-> L-carnitine + propanoyl-CoA  (cytosol)
   Genes: CPT1A or CPT1C or CPT1B
   Evidence: PMID 12133002, 4475632, 5810070

4. MAR02599, EC 2.3.1.21
   CoA + malonyl-carnitin <-> L-carnitine + malonyl-CoA  (cytosol)
   Genes: CPT1A or CPT1C or CPT1B
   Evidence: PMID 1735445, 1988962, 2355017, 6361812, 7892212

5. MAR02605, EC 2.3.1.21
   CoA + tridecanoylcarnitine <-> L-carnitine + tridecanoyl-CoA  (cytosol)
   Genes: CPT1A or CPT1C or CPT1B

6. MAR02608, EC 2.3.1.21
   CoA + tetradecanoylcarnitine <-> L-carnitine + myristoyl-CoA  (cytosol)
   Genes: CPT1A or CPT1C or CPT1B

7. MAR02611, EC 2.3.1.21
   (9E)-tetradecenoyl-CoA + L-carnitine <-> CoA + tetradecenoylcarnitine(5)  (cytosol)
   Genes: CPT1A or CPT1C or CPT1B

8. MAR02614, EC 2.3.1.21
   (7Z)-tetradecenoyl-CoA + L-carnitine <-> CoA + tetradecenoylcarnitine(7)  (cytosol)
   Genes: CPT1A or CPT1C or CPT1B

9. MAR02620, EC 2.3.1.21
   5-tetradecenoyl-CoA + L-carnitine <-> CoA + tetradecenoylcarnitine(9)  (cytosol)
   Genes: CPT1A or CPT1C or CPT1B

10. MAR02623, EC 2.3.1.21
   CoA + pentadecanoylcarnitine <-> L-carnitine + pentadecanoyl-CoA  (cytosol)
   Genes: CPT1A or CPT1C or CPT1B

11. MAR02626, EC 2.3.1.21
   CoA + L-palmitoylcarnitine <-> L-carnitine + palmitoyl-CoA  (cytosol)
   Genes: CPT1A or CPT1C or CPT1B
   Evidence: PMID 1735445, 1988962, 2355017, 6361812, 7892212, 14517221, 9691089, 11790793, 14711372, 11356169, 9344464

12. MAR02633, EC 2.3.1.21
   7-hexadecenoyl-CoA + L-carnitine <-> CoA + hexadecenoylcarnitine(9)  (cytosol)
   Genes: CPT1A or CPT1C or CPT1B

13. MAR02642, EC 2.3.1.21
   CoA + heptadecanoylcarnitine <-> heptadecanoyl-CoA + L-carnitine  (cytosol)
   Genes: CPT1A or CPT1C or CPT1B

14. MAR02648, EC 2.3.1.21
   (10Z)-heptadecenoyl-CoA + L-carnitine <-> CoA + heptadecenoylcarnitine(7)  (cytosol)
   Genes: CPT1A or CPT1C or CPT1B

15. MAR02651, EC 2.3.1.21
   9-heptadecenoyl-CoA + L-carnitine <-> CoA + heptadecenoylcarnitine(8)  (cytosol)
   Genes: CPT1A or CPT1C or CPT1B

16. MAR02654, EC 2.3.1.21
   CoA + stearoylcarnitine <-> L-carnitine + stearoyl-CoA  (cytosol)
   Genes: CPT1A or CPT1C or CPT1B

17. MAR02657, EC 2.3.1.21
   (13Z)-octadecenoyl-CoA + L-carnitine <-> CoA + octadecenoylcarnitine(5)  (cytosol)
   Genes: CPT1A or CPT1C or CPT1B

18. MAR02660, EC 2.3.1.21
   CoA + octadecenoylcarnitine(7) <-> cis-vaccenoyl-CoA + L-carnitine  (cytosol)
   Genes: CPT1A or CPT1C or CPT1B

19. MAR02666, EC 2.3.1.21
   (9E)-octadecenoyl-CoA + L-carnitine -> (9E)-octadecenoylcarnitine + CoA  (cytosol)
   Genes: CPT1A or CPT1C or CPT1B Closed in the default model.

20. MAR02669, EC 2.3.1.21
   (7Z)-octadecenoyl-CoA + L-carnitine <-> CoA + octadecenoylcarnitine(11)  (cytosol)
   Genes: CPT1A or CPT1C or CPT1B

21. MAR02672, EC 2.3.1.21
   (6Z,9Z)-octadecadienoyl-CoA + L-carnitine -> (6Z,9Z)-octadecadienoylcarnitine + CoA  (cytosol)
   Genes: CPT1A or CPT1C or CPT1B Closed in the default model.

22. MAR02675, EC 2.3.1.21
   CoA + nonadecanoylcarnitine <-> L-carnitine + nonadecanoyl-CoA  (cytosol)
   Genes: CPT1A or CPT1C or CPT1B

23. MAR02678, EC 2.3.1.21
   CoA + eicosanoylcarnitine <-> eicosanoyl-CoA + L-carnitine  (cytosol)
   Genes: CPT1A or CPT1C or CPT1B

24. MAR02681, EC 2.3.1.21
   (13Z)-eicosenoyl-CoA + L-carnitine <-> CoA + eicosenoylcarnitine(7)  (cytosol)
   Genes: CPT1A or CPT1C or CPT1B

25. MAR02684, EC 2.3.1.21
   (11Z)-eicosenoyl-CoA + L-carnitine <-> CoA + eicosenoylcarnitine(9)  (cytosol)
   Genes: CPT1A or CPT1C or CPT1B

26. MAR02687, EC 2.3.1.21
   9-eicosenoyl-CoA + L-carnitine <-> CoA + eicosenoylcarnitine(11)  (cytosol)
   Genes: CPT1A or CPT1C or CPT1B

27. MAR02690, EC 2.3.1.21
   (8Z,11Z)-eicosadienoyl-CoA + L-carnitine <-> (8Z,11Z)-eicosadienoylcarnitine + CoA  (cytosol)
   Genes: CPT1A or CPT1C or CPT1B

28. MAR02693, EC 2.3.1.21
   (5Z,8Z,11Z)-eicosatrienoyl-CoA + L-carnitine <-> (5Z,8Z,11Z)-eicosatrienoylcarnitine + CoA  (cytosol)
   Genes: CPT1A or CPT1C or CPT1B

29. MAR02699, EC 2.3.1.21
   CoA + heneicosanoylcarnitine <-> heneicosanoyl-CoA + L-carnitine  (cytosol)
   Genes: CPT1A or CPT1C or CPT1B

30. MAR02702, EC 2.3.1.21
   CoA + docosanoylcarnitine <-> docosanoyl-CoA + L-carnitine  (cytosol)
   Genes: CPT1A or CPT1C or CPT1B

31. MAR02705, EC 2.3.1.21
   (13Z)-docosenoyl-CoA + L-carnitine <-> CoA + docosenoylcarnitine  (cytosol)
   Genes: CPT1A or CPT1C or CPT1B

32. MAR02708, EC 2.3.1.21
   (11Z)-docosenoyl-CoA + L-carnitine <-> CoA + docosenoylcarnitine(11)  (cytosol)
   Genes: CPT1A or CPT1C or CPT1B

33. MAR02711, EC 2.3.1.21
   CoA + octadecatrienoylcarnitine <-> L-carnitine + linolenoyl-CoA  (cytosol)
   Genes: CPT1A or CPT1C or CPT1B

34. MAR02714, EC 2.3.1.21
   (6Z,9Z,12Z,15Z)-octadecatetraenoyl-CoA + L-carnitine <-> (6Z,9Z,12Z,15Z)-octadecatetraenoylcarnitine + CoA  (cytosol)
   Genes: CPT1A or CPT1C or CPT1B

35. MAR02717, EC 2.3.1.21
   (8Z,11Z,14Z,17Z)-eicosatetraenoyl-CoA + L-carnitine <-> (8Z,11Z,14Z,17Z)-eicosatetraenoylcarnitine + CoA  (cytosol)
   Genes: CPT1A or CPT1C or CPT1B

36. MAR02720, EC 2.3.1.21
   (5Z,8Z,11Z,14Z,17Z)-eicosapentaenoyl-CoA + L-carnitine <-> (5Z,8Z,11Z,14Z,17Z)-eicosapentaenoylcarnitine + CoA  (cytosol)
   Genes: CPT1A or CPT1C or CPT1B

37. MAR02726, EC 2.3.1.21
   (7Z,10Z,13Z,16Z,19Z)-docosapentaenoyl-CoA + L-carnitine <-> (7Z,10Z,13Z,16Z,19Z)-docosapentaenoylcarnitine + CoA  (cytosol)
   Genes: CPT1A or CPT1C or CPT1B

38. MAR02730, EC 2.3.1.21
   (4Z,7Z,10Z,13Z,16Z,19Z)-docosahexaenoyl-CoA + L-carnitine <-> CoA + docosahexaenoylcarnitine  (cytosol)
   Genes: CPT1A or CPT1C or CPT1B

39. MAR02733, EC 2.3.1.21
   (11Z,14Z,17Z)-eicosatrienoyl-CoA + L-carnitine <-> (11Z,14Z,17Z)-eicosatrienoylcarnitine + CoA  (cytosol)
   Genes: CPT1A or CPT1C or CPT1B

40. MAR02736, EC 2.3.1.21
   13,16,19-docosatrienoyl-CoA + L-carnitine <-> 13,16,19-docosatrienoylcarnitine + CoA  (cytosol)
   Genes: CPT1A or CPT1C or CPT1B

41. MAR02739, EC 2.3.1.21
   10,13,16,19-docosatetraenoyl-CoA + L-carnitine <-> 10,13,16,19-docosatetraenoylcarnitine + CoA  (cytosol)
   Genes: CPT1A or CPT1C or CPT1B

42. MAR02742, EC 2.3.1.21
   CoA + linoleic-carnitine <-> L-carnitine + linoleoyl-CoA  (cytosol)
   Genes: CPT1A or CPT1C or CPT1B
   Evidence: PMID 1735445, 1988962, 2355017, 6361812, 7892212

43. MAR02746, EC 2.3.1.21
   CoA + gamma-linolenoylcarnitine <-> gamma-linolenoyl-CoA + L-carnitine  (cytosol)
   Genes: CPT1A or CPT1C or CPT1B

44. MAR02752, EC 2.3.1.21
   CoA + eicosatrienoylcarnitine <-> dihomo-gamma-linolenoyl-CoA + L-carnitine  (cytosol)
   Genes: CPT1A or CPT1C or CPT1B

45. MAR02755, EC 2.3.1.21
   arachidonyl-carnitine + CoA <-> arachidonyl-CoA + L-carnitine  (cytosol)
   Genes: CPT1A or CPT1C or CPT1B
   Evidence: PMID 1735445, 1988962, 2355017, 6361812, 7892212

46. MAR02759, EC 2.3.1.21
   (7Z,10Z,13Z,16Z)-docosatetraenoyl-CoA + L-carnitine <-> CoA + ocosatetraenoylcarnitine  (cytosol)
   Genes: CPT1A or CPT1C or CPT1B

47. MAR02762, EC 2.3.1.21
   (4Z,7Z,10Z,13Z,16Z)-docosapentaenoyl-CoA + L-carnitine <-> (4Z,7Z,10Z,13Z,16Z)-docosapentaenoylcarnitine + CoA  (cytosol)
   Genes: CPT1A or CPT1C or CPT1B

48. MAR02768, EC 2.3.1.21
   (11Z,14Z)-eicosadienoyl-CoA + L-carnitine <-> CoA + eicosadienoylcarnitine  (cytosol)
   Genes: CPT1A or CPT1C or CPT1B

49. MAR02771, EC 2.3.1.21
   (13Z,16Z)-docosadienoyl-CoA + L-carnitine <-> (13Z,16Z)-docosadienoylcarnitine + CoA + H+  (cytosol)
   Genes: CPT1A or CPT1C or CPT1B

50. MAR02774, EC 2.3.1.21
   10,13,16-docosatrienoyl-CoA + L-carnitine <-> 10,13,16-docosatrienoylcarnitine + CoA  (cytosol)
   Genes: CPT1A or CPT1C or CPT1B

51. MAR02877, EC 2.3.1.21
   12,15,18,21-tetracosatetraenoyl-CoA + L-carnitine <-> 12,15,18,21-tetracosatetraenoylcarnitine + CoA  (cytosol)
   Genes: CPT1A or CPT1C or CPT1B

52. MAR03032, EC 2.3.1.21
   CoA + L-octanoylcarnitine <-> L-carnitine + octanoyl-CoA  (cytosol)
   Genes: CPT1A or CPT1C or CPT1B
   Evidence: PMID 1735445, 1988962, 2355017, 6361812, 7892212

53. MAR03521
   4(R),8-dimethyl-nonanoyl-CoA + L-carnitine <-> 4,8-dimethylnonanoylcarnitine + CoA  (cytosol)

54. MAR02602, EC 2.3.1.21
   CoA + dodecanoylcarnitine -> lauroyl-CoA + L-carnitine  (cytosol)
   Genes: CPT1A or CPT1C or CPT1B Closed in the default model.

55. MAR02636, EC 2.3.1.21
   CoA + palmitoleoyl-carnitine -> L-carnitine + palmitoleoyl-CoA  (cytosol)
   Genes: CPT1A or CPT1C or CPT1B
   Evidence: PMID 1735445, 1988962, 2355017, 6361812, 7892212 Closed in the default model.

56. MAR02663, EC 2.3.1.21
   CoA + L-oleoylcarnitine -> L-carnitine + oleoyl-CoA  (cytosol)
   Genes: CPT1A or CPT1C or CPT1B
   Evidence: PMID 1735445, 1988962, 2355017, 6361812, 7892212 Closed in the default model.

Subsystem: Carnitine shuttle (cytosolic)